# De Novo Triacylglycerol Biosynthesis TG(18:1(9Z)/18:1(9Z)/18:3(9Z,12Z,15Z)) (SMP0086122, PW087141)

Organism: Caenorhabditis elegans
Category: Metabolic

## Description
A triglyceride (TG, triacylglycerol, TAG, or triacylglyceride) is an ester derived from glycerol and three fatty acids. Triglycerides are the main constituents of body fat in humans and other animals, as well as vegetable fat (Wikipedia). De novo biosynthesis of triglycerides is also known as the phosphatidic acid pathway. All membrane-localized enzymes are coloured dark green in the image. First, dihydroxyacetone phosphate (or glycerone phosphate) from glycolysis is used by the cytoplasmic enzyme glycerol-3-phosphate dehydrogenase [NAD(+)] to synthesize sn-glycerol 3-phosphate. Second, the mitochondrial outer membrane enzyme glycerol-3-phosphate acyltransferase esterifies an acyl-group to the sn-1 position of sn-glycerol 3-phosphate to form 1-acyl-sn-glycerol 3-phosphate (lysophosphatidic acid or LPA). The next three steps are localized to the endoplasmic reticulum membrane. The enzyme 1-acyl-sn-glycerol-3-phosphate acyltransferase converts LPA into phosphatidic acid (1,2-diacyl-sn-glycerol 3-phosphate) by esterifying an acyl-group to the sn-2 position of the glycerol backbone. Next, phosphatidate phosphatase catalyzes the conversion of phosphatidic acid into diacylglycerol. Last, the enzyme diacylglycerol O-acyltransferase synthesizes triacylglycerol from diacylglycerol and a fatty acyl-CoA.

## Proteins
Probable glycerol-3-phosphate dehydrogenase 2 (gpdh-2, P34517); O-acyltransferase (mboa-2, Q9NCE1); LiPIN (Mammalian lipodystrophy associated) homolog (lpin-1, Q9XXT5); Putative 1-acyl-sn-glycerol-3-phosphate acyltransferase acl-1 (acl-1, Q93841); Probable glycerol-3-phosphate acyltransferase, mitochondrial (acl-6, Q22949)

## Metabolites
Coenzyme A; DG(18:1(9Z)/18:1(9Z)/0:0); Dihydroxyacetone phosphate; Glycerol 3-phosphate; Hydrogen Ion; LPA(18:1(9Z)/0:0); NAD; NADH; Oleoyl-CoA; PA(18:1(9Z)/18:1(9Z)); Phosphate; TG(18:1(9Z)/18:1(9Z)/18:3(9Z,12Z,15Z))[iso3]; Water; alpha-Linolenoyl-CoA

## Reactions and transport
1. NADH + Dihydroxyacetone phosphate + Hydrogen Ion => NAD + Glycerol 3-phosphate; catalysed by Glycerol-3-phosphate dehydrogenase [NAD(+)], cytoplasmic (gpdh-2)
2. Oleoyl-CoA + Glycerol 3-phosphate => Coenzyme A + LPA(18:1(9Z)/0:0); catalysed by Probable glycerol-3-phosphate acyltransferase, mitochondrial (acl-6)
3. Transport: LPA(18:1(9Z)/0:0) [Mitochondrial Outer Membrane] => LPA(18:1(9Z)/0:0) [Endoplasmic Reticulum Membrane]
4. LPA(18:1(9Z)/0:0) + Oleoyl-CoA => Coenzyme A + PA(18:1(9Z)/18:1(9Z)); catalysed by Putative 1-acyl-sn-glycerol-3-phosphate acyltransferase acl-1 (acl-1)
5. Water + PA(18:1(9Z)/18:1(9Z)) => DG(18:1(9Z)/18:1(9Z)/0:0) + Phosphate; catalysed by LiPIN (Mammalian lipodystrophy associated) homolog (lpin-1)
6. DG(18:1(9Z)/18:1(9Z)/0:0) + alpha-Linolenoyl-CoA => TG(18:1(9Z)/18:1(9Z)/18:3(9Z,12Z,15Z))[iso3] + Coenzyme A; catalysed by O-acyltransferase (mboa-2)

## Linked pathways
Glycolysis via Dihydroxyacetone phosphate